One subsystem of Path2Models BMID000000141365, a genome-scale metabolic model of Marinomonas posidonica (strain CECT 7376 / NCIMB 14433 / IVIA-Po-181): 4 reactions and 3 genes.
The model assigns no subsystems; reactions are grouped by the KEGG pathway of their KEGG reaction, so a group may be only a fragment of its pathway. Arrows are two-way because the pipeline did not curate directions.

reaction | equation | compartment | EC | gene rule | PMID
S-Adenosyl-L-methionine:caffeoyl-CoA 3-O-methyltransferase | H(+) + S-adenosyl-L-homocysteine + feruloyl-CoA ⇌ S-adenosyl-L-methionine + caffeoyl-CoA | intracellular | 2.1.1.104 | MetaCyc_GI6N_1508_MONOMER or MetaCyc_GI6N_2006_MONOMER | -
flavanone,2-oxoglutarate:oxygen oxidoreductase (3-hydroxylating) | (+)-dihydrokaempferol + CO(2) + succinate(2-) ⇌ 2-oxoglutarate + dioxygen + (S)-naringenin | intracellular | 1.14.11.9 | - | -
flavanone,2-oxoglutarate:oxygen oxidoreductase (3-hydroxylating) | CO(2) + succinate(2-) + (+)-taxifolin ⇌ eriodictyol + 2-oxoglutarate + dioxygen | intracellular | 1.14.11.9 | MetaCyc_GI6N_1623_MONOMER | -
flavanone,2-oxoglutarate:oxygen oxidoreductase (3-hydroxylating) | CO(2) + succinate(2-) + Pinobanksin ⇌ 2-oxoglutarate + Pinocembrin + dioxygen | intracellular | 1.14.11.9 | - | -

Genes: MetaCyc_GI6N_1508_MONOMER, MetaCyc_GI6N_2006_MONOMER, MetaCyc_GI6N_1623_MONOMER

Subsystem: Flavonoid biosynthesis